Nitrogen metabolism in Escherichia coli H736
Subsystem of AGORA2 Escherichia coli H736, a genome-scale metabolic model of Escherichia coli H736, version 2.01. It holds 7 reactions and 6 genes.

1. carbamate hydro-lyase, EC 4.2.1.104
   Cyanate + H2O -> Carbamate  (cytosol)
   Genes: ECHG_RS19340 or WP_000616243.1
   MetaNetX MNXR17227

2. carbamate hydro-lyase, EC 4.2.1.104
   Carbamate + 2 H+ <-> CO2 + Ammonium  (cytosol)
   Genes: WP_000616243.1 or ECHG_RS19340
   MetaNetX MNXR81877

3. Cyanate C-N-lyase
   Cyanate + H+ + Bicarbonate <-> Carbamate + CO2  (cytosol)
   Genes: ECHG_RS19340 or WP_000616243.1

4. NADH:hydroxylamine oxidoreductase
   H2O + NAD+ + Ammonium <-> 2 H+ + Hydroxylamine + NADH  (cytosol)
   Genes: WP_000458809.1 or ECHG_RS16795

5. nitric oxide dioxygenase, EC 1.14.12.17
   NADH + 2 Nitric oxide + 2 O2 -> H+ + NAD+ + 2 Nitrate  (cytosol)
   Genes: 656414.3.2926_88.peg
   MetaNetX MNXR3849

6. nitric oxide dioxygenase, EC 1.14.12.17
   NADPH + 2 Nitric oxide + 2 O2 -> H+ + NADP+ + 2 Nitrate  (cytosol)
   Genes: 656414.3.2926_88.peg
   MetaNetX MNXR3850

7. Ureidoglycolate hydrolase, EC 3.5.3.19
   H2O + 2 H+ + (-)-Ureidoglycolate -> CO2 + glyoxylate + 2 Ammonium  (cytosol)
   Genes: ECHG_RS18570
   MetaNetX MNXR84388

Genes: ECHG_RS19340, WP_000616243.1, WP_000458809.1, ECHG_RS16795, 656414.3.2926_88.peg, ECHG_RS18570